One subsystem of AGORA2 Escherichia coli DEC3F, a genome-scale metabolic model of Escherichia coli DEC3F, version 2.01: 5 reactions and 3 genes.

reaction | equation | compartment | EC | gene rule | PMID
salicylate,NADH:oxygen oxidoreductase | 4-Hydroxymethylsalicylate + 2 H+ + NADH + O2 -> 4-Hydroxymethylcatechol + CO2 + H2O + NAD+ | cytosol | 1.14.13.1 | WP_000170147.1 | -
salicylate,NADH:oxygen oxidoreductase | 2 H+ + m-Cresotic acid + NADH + O2 -> 4-Methylcatechol + CO2 + H2O + NAD+ | cytosol | 1.14.13.1 | WP_000170147.1 | -
Spore photoproduct lyase (EC 4.1.99.-) | 2-Methylnaphthalene + Fumarate -> Naphthyl-2-methyl-succinic acid | cytosol | 4.1.99.- | WP_001076997.1 | -
Acetyl-CoA:acetoacetyl-CoA transferase, alpha subunit (EC 2.8.3.8) | Naphthyl-2-methyl-succinic acid + Succinyl-CoA <-> Naphthyl-2-methyl-succinyl-CoA + Succinate | cytosol | 2.8.3.- | BC72_RS12950 and BC72_RS12950 | -
salicylate,NADH:oxygen oxidoreductase | 3-Methylsalicylate + 2 H+ + NADH + O2 -> 3-Methylcatechol + CO2 + H2O + NAD+ | cytosol | 1.14.13.1 | WP_000170147.1 | -

Subsystem: Naphthalene degradation